# De Novo Triacylglycerol Biosynthesis TG(22:1(13Z)/20:0/24:1(15Z)) (PW157656)

Organism: Bos taurus
Category: Metabolic
Propagated by homology from PW024331

## Summary
A triglyceride (TG, triacylglycerol, TAG, or triacylglyceride) is an ester derived from glycerol and three fatty acids. Triglycerides are the main constituents of body fat in humans and other animals, as well as vegetable fat. They are also present in the blood to enable the bidirectional transference of adipose fat and blood glucose from the liver, and are a major component of human skin oils. (Wikipedia) De novo biosynthesis of triglycerides is also known as the phosphatidic acid pathway, and it is mainly associated with the liver and adipose tissue. All membrane-localized enzymes are coloured dark green in the image. First, dihydroxyacetone phosphate (or glycerone phosphate) from glycolysis is used by the cytosolic enzyme glycerol-3-phosphate dehydrogenase [NAD(+)] to synthesize sn-glycerol 3-phosphate. Second, the mitochondrial outer membrane enzyme glycerol-3-phosphate acyltransferase esterifies an acyl-group to the sn-1 position of sn-glycerol 3-phosphate to form 1-acyl-sn-glycerol 3-phosphate (lysophosphatidic acid or LPA). The next three steps are localized to the endoplasmic reticulum membrane. The enzyme 1-acyl-sn-glycerol-3-phosphate acyltransferase converts LPA into phosphatidic acid (1,2-diacyl-sn-glycerol 3-phosphate) by esterifying an acyl-group to the sn-2 position of the glycerol backbone. Next, magnesium-dependent phosphatidate phosphatase catalyzes the conversion of phosphatidic acid into diacylglycerol. Last, the enzyme diacylglycerol O-acyltransferase synthesizes triacylglycerol from diacylglycerol and a fatty acyl-CoA.

## Proteins
Glycerol-3-phosphate dehydrogenase [NAD(+)], cytoplasmic (GPD1, Q5EA88)

## Metabolites
Coenzyme A; DG(22:1(13Z)/20:0/0:0); Dihydroxyacetone phosphate; Eicosanoyl-CoA; Erucoyl-CoA; Glycerol 3-phosphate; Hydrogen Ion; LysoPA(22:1(13Z)/0:0); NAD; NADH; Nervonoyl-CoA; PA(22:1(13Z)/20:0); Phosphate; TG(22:1(13Z)/20:0/24:1(15Z)); Water

## Reactions among these elements
1. Dihydroxyacetone phosphate + NADH => Glycerol 3-phosphate + NAD; enzyme: Glycerol-3-phosphate dehydrogenase [NAD(+)], cytoplasmic (GPD1)
2. Erucoyl-CoA + Glycerol 3-phosphate => Coenzyme A + LysoPA(22:1(13Z)/0:0); enzyme: Glycerol-3-phosphate acyltransferase (GNPAT)
3. LysoPA(22:1(13Z)/0:0) + Eicosanoyl-CoA => Coenzyme A + PA(22:1(13Z)/20:0); enzyme: 1-Acyl-sn-glycerol-3-phosphate acyltransferase
4. PA(22:1(13Z)/20:0) + Water => DG(22:1(13Z)/20:0/0:0) + Phosphate; enzyme: Phosphatidate phosphatase
5. DG(22:1(13Z)/20:0/0:0) + Nervonoyl-CoA => TG(22:1(13Z)/20:0/24:1(15Z)) + Coenzyme A; enzyme: Diacylglycerol O-acyltransferase